Lysine biosynthesis - Pseudomonas aeruginosa PAO1-VE13
KEGG pathway paev00300
Organism: Pseudomonas aeruginosa PAO1-VE13 (Prokaryotes > Bacteria > other Gammaproteobacteria > Pseudomonas)
Genes are placed on KEGG's reference pathway by orthology. The organism may not use every step.
Class: Metabolism > Amino acid metabolism

[Lysine biosynthesis, succinyl-DAP pathway, aspartate => lysine (module M00016, complete in this genome)]
1. L-Aspartate => 4-Phospho-L-aspartate. ATP + L-Aspartate <=> ADP + 4-Phospho-L-aspartate (R00480, EC 2.7.2.4). Catalysed by aspartate kinase: N297_932.
2. 4-Phospho-L-aspartate => L-Aspartate 4-semialdehyde. L-Aspartate 4-semialdehyde + Orthophosphate + NADP+ <=> 4-Phospho-L-aspartate + NADPH + H+ (R02291, EC 1.2.1.11). Catalysed by aspartate-semialdehyde dehydrogenase: asd (N297_3226).
3. L-Aspartate 4-semialdehyde => (2S,4S)-4-Hydroxy-2,3,4,5-tetrahydrodipicolinate. L-Aspartate 4-semialdehyde + Pyruvate <=> (2S,4S)-4-Hydroxy-2,3,4,5-tetrahydrodipicolinate + H2O (R10147, EC 4.3.3.7). Catalysed by 4-hydroxy-tetrahydrodipicolinate synthase: dapA (N297_1043), N297_229, N297_4320.
4. (2S,4S)-4-Hydroxy-2,3,4,5-tetrahydrodipicolinate => 2,3,4,5-Tetrahydrodipicolinate. 2,3,4,5-Tetrahydrodipicolinate + NAD+ + H2O <=> (2S,4S)-4-Hydroxy-2,3,4,5-tetrahydrodipicolinate + NADH + H+ (R04198, EC 1.17.1.8). Catalysed by 4-hydroxy-tetrahydrodipicolinate reductase: dapB (N297_4924). Alternatively: 2,3,4,5-Tetrahydrodipicolinate + NADP+ + H2O <=> (2S,4S)-4-Hydroxy-2,3,4,5-tetrahydrodipicolinate + NADPH + H+ (R04199, EC 1.17.1.8). Catalysed by 4-hydroxy-tetrahydrodipicolinate reductase: dapB.
5. 2,3,4,5-Tetrahydrodipicolinate => N-Succinyl-2-L-amino-6-oxoheptanedioate. Succinyl-CoA + 2,3,4,5-Tetrahydrodipicolinate + H2O <=> CoA + N-Succinyl-2-L-amino-6-oxoheptanedioate (R04365, EC 2.3.1.117). Catalysed by 2,3,4,5-tetrahydropyridine-2,6-dicarboxylate N-succinyltransferase: dapD (N297_3790).
6. N-Succinyl-2-L-amino-6-oxoheptanedioate <=> N-Succinyl-LL-2,6-diaminoheptanedioate. N-Succinyl-LL-2,6-diaminoheptanedioate + 2-Oxoglutarate <=> N-Succinyl-2-L-amino-6-oxoheptanedioate + L-Glutamate (R04475, EC 2.6.1.17). Catalysed by acetylornithine/N-succinyldiaminopimelate aminotransferase: N297_543; N-succinyldiaminopimelate aminotransferase: dapC (N297_3783).
7. N-Succinyl-LL-2,6-diaminoheptanedioate => LL-2,6-Diaminoheptanedioate. N-Succinyl-LL-2,6-diaminoheptanedioate + H2O <=> Succinate + LL-2,6-Diaminoheptanedioate (R02734, EC 3.5.1.18). Catalysed by succinyl-diaminopimelate desuccinylase: dapE (N297_1200).
8. LL-2,6-Diaminoheptanedioate <=> meso-2,6-Diaminoheptanedioate (R02735, EC 5.1.1.7). Catalysed by diaminopimelate epimerase: dapF (N297_5458).
9. meso-2,6-Diaminoheptanedioate => L-Lysine. meso-2,6-Diaminoheptanedioate <=> L-Lysine + CO2 (R00451, EC 4.1.1.20). Catalysed by diaminopimelate decarboxylase: lysA (N297_5457).

[Further reactions]
- 2-Oxoadipate <=> L-2-Aminoadipate. L-2-Aminoadipate + 2-Oxoglutarate <=> 2-Oxoadipate + L-Glutamate (R01939, EC 2.6.1.39). Catalysed by 2-aminoadipate transaminase: N297_1700.
- meso-2,6-Diaminoheptanedioate => UDP-N-acetylmuramoyl-L-alanyl-gamma-D-glutamyl-meso-2,6-diaminopimelate. ATP + UDP-N-acetylmuramoyl-L-alanyl-D-glutamate + meso-2,6-Diaminoheptanedioate <=> ADP + Orthophosphate + UDP-N-acetylmuramoyl-L-alanyl-gamma-D-glutamyl-meso-2,6-diaminopimelate (R02788, EC 6.3.2.13). Catalysed by UDP-N-acetylmuramoyl-L-alanyl-D-glutamate--2,6-diaminopimelate ligase: murE (N297_4562).
- UDP-N-acetylmuramoyl-L-alanyl-gamma-D-glutamyl-meso-2,6-diaminopimelate => UDP-N-acetylmuramoyl-L-alanyl-D-glutamyl-6-carboxy-L-lysyl-D-alanyl-D-alanine. ATP + UDP-N-acetylmuramoyl-L-alanyl-gamma-D-glutamyl-meso-2,6-diaminopimelate + D-Alanyl-D-alanine <=> ADP + Orthophosphate + UDP-N-acetylmuramoyl-L-alanyl-D-glutamyl-6-carboxy-L-lysyl-D-alanyl-D-alanine (R04617, EC 6.3.2.10). Catalysed by UDP-N-acetylmuramoyl-tripeptide--D-alanyl-D-alanine ligase: murF (N297_4561).
- L-Homoserine <=> L-Aspartate 4-semialdehyde. L-Homoserine + NAD+ <=> L-Aspartate 4-semialdehyde + NADH + H+ (R01773, EC 1.1.1.3). Catalysed by homoserine dehydrogenase: N297_3860.
- L-Homoserine <=> L-Aspartate 4-semialdehyde. L-Homoserine + NADP+ <=> L-Aspartate 4-semialdehyde + NADPH + H+ (R01775, EC 1.1.1.3). Catalysed by homoserine dehydrogenase: N297_3860.

[Modules complete in this genome]
- Lysine biosynthesis, succinyl-DAP pathway, aspartate => lysine (M00016)
